Pathway: Glycine, serine and threonine metabolism - Streptococcus mutans UA159 (serotype c)
KEGG pathway smu00260
Organism: Streptococcus mutans UA159 (serotype c) (Prokaryotes > Bacteria > Bacilli > Streptococcus)
Derived from the reference map by orthology, which does not show that the pathway is active here.
Class: Metabolism > Amino acid metabolism

## Threonine biosynthesis, aspartate => homoserine => threonine (module M00018, complete in this genome)
1. L-Aspartate => 4-Phospho-L-aspartate. ATP + L-Aspartate <=> ADP + 4-Phospho-L-aspartate (R00480, EC 2.7.2.4). Catalysed by aspartate kinase: akh (SMU_1748).
2. 4-Phospho-L-aspartate => L-Aspartate 4-semialdehyde. L-Aspartate 4-semialdehyde + Orthophosphate + NADP+ <=> 4-Phospho-L-aspartate + NADPH + H+ (R02291, EC 1.2.1.11). Catalysed by aspartate-semialdehyde dehydrogenase: asd (SMU_989).
3. L-Aspartate 4-semialdehyde <=> L-Homoserine. L-Homoserine + NAD+ <=> L-Aspartate 4-semialdehyde + NADH + H+ (R01773, EC 1.1.1.3). Catalysed by homoserine dehydrogenase: SMU_965. Alternatively: L-Homoserine + NADP+ <=> L-Aspartate 4-semialdehyde + NADPH + H+ (R01775, EC 1.1.1.3). Catalysed by homoserine dehydrogenase: SMU_965.
4. L-Homoserine => O-Phospho-L-homoserine. ATP + L-Homoserine <=> ADP + O-Phospho-L-homoserine (R01771, EC 2.7.1.39). Catalysed by homoserine kinase: SMU_966.
5. O-Phospho-L-homoserine => L-Threonine. O-Phospho-L-homoserine + H2O <=> L-Threonine + Orthophosphate (R01466, EC 4.2.3.1). Catalysed by threonine synthase: thrC (SMU_70).

## Serine biosynthesis, glycerate-3P => serine (module M00020, complete in this genome)
1. 3-Phospho-D-glycerate <=> 3-Phosphonooxypyruvate. 3-Phospho-D-glycerate + NAD+ <=> 3-Phosphonooxypyruvate + NADH + H+ (R01513, EC 1.1.1.95). Catalysed by D-3-phosphoglycerate dehydrogenase / 2-oxoglutarate reductase: serA (SMU_1653).
2. 3-Phosphonooxypyruvate <=> O-Phospho-L-serine. O-Phospho-L-serine + 2-Oxoglutarate <=> 3-Phosphonooxypyruvate + L-Glutamate (R04173, EC 2.6.1.52). Catalysed by phosphoserine aminotransferase: serC (SMU_1656).
3. O-Phospho-L-serine => L-Serine. O-Phospho-L-serine + H2O <=> L-Serine + Orthophosphate (R00582, EC 3.1.3.3). Catalysed by phosphoserine phosphatase: serB (SMU_1269).

## Further reactions
Glycine <=> L-Serine. 5,10-Methylenetetrahydrofolate + Glycine + H2O <=> Tetrahydrofolate + L-Serine (R00945, EC 2.1.2.1). Catalysed by glycine hydroxymethyltransferase: glyA (SMU_1082).
L-Serine => Pyruvate. L-Serine <=> Pyruvate + Ammonia (R00220, EC 4.3.1.19). Catalysed by threonine dehydratase: ilvA (SMU_234).
Dihydrolipoylprotein => Lipoylprotein. Dihydrolipoylprotein + NAD+ <=> Lipoylprotein + NADH + H+ (R03815, EC 1.8.1.4). Catalysed by dihydrolipoyl dehydrogenase: adhD (SMU_130), pdhD (SMU_1424).
L-Allothreonine => L-2-Amino-3-oxobutanoic acid. L-Allothreonine + NADP+ <=> L-2-Amino-3-oxobutanoic acid + NADPH + H+ (R10851, EC 1.1.1.381). Catalysed by 3-hydroxy acid dehydrogenase / malonic semialdehyde reductase: SMU_1040c.
L-Threonine => 2-Oxobutanoate. L-Threonine <=> 2-Oxobutanoate + Ammonia (R00996, EC 4.3.1.19). Catalysed by threonine dehydratase: ilvA.
L-Serine <=> D-Serine (R00589, EC 5.1.1.10). Catalysed by amino-acid racemase: SMU_54.
L-Serine => L-Tryptophan. L-Serine + Indoleglycerol phosphate <=> L-Tryptophan + D-Glyceraldehyde 3-phosphate + H2O (R02722, EC 4.2.1.20). Catalysed by tryptophan synthase alpha chain: trpA (SMU_538); tryptophan synthase beta chain: trpB (SMU_537).
D-Glycerate => 2-Phospho-D-glycerate. D-Glycerate + ATP <=> 2-Phospho-D-glycerate + ADP (R08572, EC 2.7.1.165). Catalysed by glycerate 2-kinase: grk (SMU_1252).
2-Phospho-D-glycerate <=> 3-Phospho-D-glycerate (R01518, EC 5.4.2.11). Catalysed by 2,3-bisphosphoglycerate-dependent phosphoglycerate mutase: pmgY (SMU_596).

## Modules complete in this genome
Serine biosynthesis, glycerate-3P => serine (M00020)
Threonine biosynthesis, aspartate => homoserine => threonine (M00018)
